sucrose degradation II (sucrose synthase) in Bifidobacterium adolescentis
Subsystem of protein (wtscott31/megasphaera-mjr8396c-gem), a genome-scale metabolic model of Bifidobacterium adolescentis. It holds 12 reactions and 3 genes.

reaction | equation | compartment | EC | gene rule | PMID
rxn00547_c0: ATP:D-fructose 6-phosphotransferase | ATP + D-Fructose -> H+ + ADP + D-fructose-6-phosphate | cytosol | 2.7.1.1, 2.7.1.2 | WP_011743321.1 | -
rxn00558_c0: D-glucose-6-phosphate aldose-ketose-isomerase | D-glucose-6-phosphate <-> D-fructose-6-phosphate | cytosol | 5.3.1.9 | WP_026647255.1 | -
rxn02380_c0: beta-D-Glucose 6-phosphate ketol-isomerase | beta-D-Glucose 6-phosphate <-> D-fructose-6-phosphate | cytosol | 5.3.1.9 | WP_026647255.1 | -
rxn00704_c0: alpha-D-Glucose 1-phosphate 1,6-phosphomutase | Glucose-1-phosphate <-> D-glucose-6-phosphate | cytosol | 5.4.2.2 | WP_033499400.1 | -
rxn01977_c0: alpha-D-Glucose 6-phosphate ketol-isomerase | D-glucose-6-phosphate <-> beta-D-Glucose 6-phosphate | cytosol | 5.3.1.9 | WP_026647255.1 | -
rxn12204_c0: alpha-D-glucose 1,6-phosphomutase | Glucose-1-phosphate <-> beta-D-Glucose 6-phosphate | cytosol | 5.4.2.2 | WP_033499400.1 | -
rxn00778_c0: D-Ribose 1,5-phosphomutase | Ribose 1-phosphate <-> ribose-5-phosphate | cytosol | 5.4.2.2 | WP_033499400.1 | -
rxn02379_c0: alpha-D-Hexose 1-phosphate 1,6-phosphomutase | alpha-D-Hexose 1-phosphate <-> alpha-D-Hexose 6-phosphate | cytosol | 5.4.2.2 | WP_033499400.1 | -
rxn15081_c0: ATP:D-fructose 6-phosphotransferase | ATP + D-Fructose -> H+ + ADP + 6-O-phosphonato-beta-D-fructofuranose | cytosol | 2.7.1.1, 2.7.1.2 | WP_011743321.1 | -
rxn15364_c0: alpha-D-Glucose 6-phosphate ketol-isomerase | 6-O-phosphonato-alpha-D-glucopyranose <-> 6-O-phosphonato-beta-D-fructofuranose | cytosol | 5.3.1.9 | WP_026647255.1 | -
rxn15115_c0: D-Ribose 1,5-phosphomutase | Ribose 1-phosphate <-> alpha-D-Ribose 5-phosphate | cytosol | 5.4.2.2 | WP_033499400.1 | -
rxn15435_c0: ATP:D-fructose 6-phosphotransferase | ATP + FRUCTOSE -> H+ + ADP + 6-O-phosphonato-beta-D-fructofuranose | cytosol | 2.7.1.1, 2.7.1.2 | WP_011743321.1 | -